EMBL GEMs Bacillus atrophaeus SRCM101359: PHAs Metabolism
Organism: Bacillus atrophaeus SRCM101359
6 reactions.
The model file names no subsystems; reactions are grouped by the subsystem or pathway that their identifiers have in BiGG, VMH, KEGG or MetaCyc, so a group may be only a fragment of its pathway.

reaction | equation | compartment | EC | gene rule | PMID
3 Hydroxyacyl ACPCoA Transacylase | (R)-3-Hydroxydecanoyl-[acyl-carrier protein] + CoA <=> Acyl carrier protein + (R)-Hydroxydecanoyl-CoA | cytosol | - | - | -
3 Hydroxyacyl ACPCoA Transacylase | (R)-3-Hydroxytetradecanoyl-[acyl-carrier protein] + CoA <=> Acyl carrier protein + (R)-3-hydroxytetradecanoyl-coa | cytosol | - | - | -
3 Hydroxyacyl ACPCoA Transacylase | (R)-3-Hydroxyhexanoyl-[acyl-carrier protein] + CoA <=> Acyl carrier protein + (R)-Hydroxyhexanoyl-CoA | cytosol | - | - | -
3R  3 Hydroxyacyl CoANADP oxidoreductase | 3-Oxohexanoyl-CoA + H+ + NADPH <=> NADP+ + (R)-Hydroxyhexanoyl-CoA | cytosol | 1.1.1.36 | - | -
3R  3 Hydroxyacyl CoANADP oxidoreductase | 3-Oxotetradecanoyl-CoA + H+ + NADPH <=> NADP+ + (R)-3-hydroxytetradecanoyl-coa | cytosol | 1.1.1.36 | - | -
3R  3 Hydroxyacyl CoANADP oxidoreductase | 3-Oxodecanoyl-CoA + H+ + NADPH <=> NADP+ + (R)-Hydroxydecanoyl-CoA | cytosol | 1.1.1.36 | - | -